One subsystem of Path2Models BMID000000141517, a genome-scale metabolic model of Francisella tularensis subsp. novicida (strain U112): 1 reaction.
The model assigns no subsystems; reactions are grouped by the KEGG pathway of their KEGG reaction, so a group may be only a fragment of its pathway. Arrows are two-way because the pipeline did not curate directions.

reaction | equation | compartment | EC | gene rule | PMID
acetaldehyde:NAD+ oxidoreductase (CoA-acetylating) | H(+) + NADH(2-) + acetyl-CoA(4-) <=> CoA + acetaldehyde + NAD(+) | intracellular | 1.2.1.10 | - | -

Subsystem: Dioxin degradation